Pseudomonas putida KT2440 (brsynth/rptools): metacyc:UDP-N-acetylmuramoyl-pentapeptide biosynthesis I (meso-diaminopimelate containing)
Organism: Pseudomonas putida KT2440
6 reactions and 7 genes.

1. R27A5E88F, EC 5.1.1.3
   D-glutamate ⇌ L-glutamate  (cytoplasm)
   Genes: MURI_PSEPK

2. R802C2BCE, EC 2.5.1.7
   UDP-N-acetyl-alpha-D-glucosamine + phosphoenolpyruvate → UDP-N-acetyl-3-O-(1-carboxyvinyl)-alpha-D-glucosamine + phosphate  (cytoplasm)
   Genes: MURA_PSEPK

3. R30601BA8, EC 1.3.1.98
   H(+) + UDP-N-acetyl-3-O-(1-carboxyvinyl)-alpha-D-glucosamine + NADPH → NADP(+) + UDP-N-acetyl-alpha-D-muramate  (cytoplasm)
   Genes: MURB_PSEPK

4. R9E6DCA3A, EC 6.3.2.8
   ATP + L-alanine + UDP-N-acetyl-alpha-D-muramate → H(+) + UDP-N-acetyl-alpha-D-muramoyl-L-alanine + ADP + phosphate  (cytoplasm)
   Genes: MURC_PSEPK

5. RF4DBBC5B, EC 6.3.2.9
   UDP-N-acetyl-alpha-D-muramoyl-L-alanine + ATP + D-glutamate → H(+) + ADP + phosphate + UDP-N-acetyl-alpha-D-muramoyl-L-alanyl-D-glutamate  (cytoplasm)
   Genes: MURD_PSEPK

6. RBEF6EB74, EC 6.3.2.4
   2 D-alanine + ATP ⇌ H(+) + D-alanyl-D-alanine + ADP + phosphate  (cytoplasm)
   Genes: DDLA_PSEPK or DDLB_PSEPK